Path2Models BMID000000141760: Carbon fixation pathways in prokaryotes
Organism: Escherichia coli (strain ATCC 8739 / DSM 1576 / Crooks)
31 reactions and 88 genes.
The model assigns no subsystems; reactions are grouped by the KEGG pathway of their KEGG reaction, so a group may be only a fragment of its pathway. Arrows are two-way because the pipeline did not curate directions.

reaction | equation | compartment | EC | gene rule | PMID
Succinate:CoA ligase (ADP-forming) | ADP + phosphate + succinyl-CoA(5-) <-> CoA + succinate(2-) + ATP | intracellular | 6.2.1.4, 6.2.1.5 | EcolC_2927 or EcolC_2928 | -
Succinate:(acceptor) oxidoreductase | H(+) + succinate(2-) + FAD <-> H(+) + FADH2 + fumarate(2-) | intracellular | 1.3.5.1, 1.3.99.1 | EcolC_2931 or EcolC_2932 or EcolC_2933 or EcolC_2934 or EcolC_3856 or EcolC_3857 or EcolC_3858 or EcolC_3859 | -
(S)-malate hydro-lyase (fumarate-forming) | H2O + fumarate(2-) <-> (S)-malate | intracellular | 4.2.1.2 | EcolC_2018 or EcolC_2019 or EcolC_3905 or MetaCyc_GI3G_2064_MONOMER or MetaCyc_GI3G_651_MONOMER | -
(S)-malate:NAD+ oxidoreductase | H(+) + NADH(2-) + oxaloacetate <-> NAD(+) + (S)-malate | intracellular | 1.1.1.299, 1.1.1.37, 1.1.1.38 | EcolC_0470 or MetaCyc_GI3G_1200_MONOMER | -
succinyl-CoA:malate CoA-transferase | succinyl-CoA(5-) + (S)-malate <-> (S)-malyl-CoA + succinate(2-) | intracellular | 2.8.3.- | EcolC_2927 or EcolC_2928 | -
(S)-3-Hydroxybutanoyl-CoA:NAD+ oxidoreductase | H(+) + NADH(2-) + acetoacetyl-CoA(4-) <-> (S)-3-hydroxybutanoyl-CoA(4-) + NAD(+) | intracellular | 1.1.1.157, 1.1.1.211, 1.1.1.35 | EcolC_1312 or EcolC_4164 or EcolC_2260 | -
(S)-3-Hydroxybutanoyl-CoA hydro-lyase | H2O + crotonoyl-CoA(4-) <-> (S)-3-hydroxybutanoyl-CoA(4-) | intracellular | 4.2.1.-, 4.2.1.116, 4.2.1.17, 4.2.1.55 | EcolC_1312 or EcolC_2262 or EcolC_4164 or MetaCyc_GI3G_2307_MONOMER or MetaCyc_GI3G_2314_MONOMER or MetaCyc_GI3G_3889_MONOMER | -
5-methyltetrahydrofolate:NAD+ oxidoreductase | H(+) + NADH(2-) + (6R)-5,10-methylenetetrahydrofolate <-> 5-methyltetrahydrofolate(2-) + NAD(+) | intracellular | 1.5.1.20 | EcolC_4074 or MetaCyc_GI3G_4175_MONOMER | -
isocitrate hydro-lyase (cis-aconitate-forming) | H2O + cis-aconitate(3-) <-> isocitrate(3-) | intracellular | 4.2.1.3 | EcolC_2350 or EcolC_2891 or EcolC_3541 | -
Isocitrate:NADP+ oxidoreductase (decarboxylating) | CO(2) + 2-oxoglutarate + NADPH <-> NADP(+) + isocitrate(3-) | intracellular | 1.1.1.42 | EcolC_2467 | -
3-hydroxypropionate:NADP+ oxidoreductase | H(+) + 3-oxopropanoate + NADPH <-> NADP(+) + 3-hydroxypropanoate | intracellular | 1.1.1.-, 1.1.1.298 | EcolC_2119 or EcolC_2587 or MetaCyc_GI3G_2641_MONOMER | -
3-hydroxypropionate:CoA ligase (AMP-forming) | diphosphate(3-) + 3-hydroxypropanoyl-CoA(4-) + AMP <-> CoA + ATP + 3-hydroxypropanoate | intracellular | 6.2.1.36 | MetaCyc_GI3G_3362_MONOMER | -
5,10-methylenetetrahydrofolate:NADP+ oxidoreductase | (6R)-5,10-methylenetetrahydrofolate + NADP(+) <-> (6R)-5,10-methenyltetrahydrofolate + NADPH | intracellular | 1.5.1.5 | EcolC_3093 or MetaCyc_GI3G_3164_MONOMER | -
5,10-Methenyltetrahydrofolate 5-hydrolase (decyclizing) | H2O + (6R)-5,10-methenyltetrahydrofolate <-> H(+) + 10-formyltetrahydrofolate(2-) | intracellular | 3.5.4.9, 6.3.4.3 | EcolC_3093 or MetaCyc_GI3G_3164_MONOMER | -
Formate:tetrahydrofolate ligase (ADP-forming) | ATP + formate + (6S)-5,6,7,8-tetrahydrofolate <-> 10-formyltetrahydrofolate(2-) + ADP + phosphate | intracellular | 3.5.4.9, 6.3.4.3 | EcolC_1176 or EcolC_1783 or EcolC_4019 | -
formate:NADP+ oxidoreductase | formate + NADP(+) <-> CO(2) + NADPH | intracellular | 1.2.1.2, 1.2.1.43 | EcolC_2181 or EcolC_2182 or EcolC_2183 or EcolC_3948 or EcolC_4123 or EcolC_4125 or EcolC_4126 or MetaCyc_GI3G_2228_MONOMER or MetaCyc_GI3G_4038_MONOMER or MetaCyc_GI3G_4225_MONOMER | -
phosphate:oxaloacetate carboxy-lyase (adding phosphate;phosphoenolpyruvate-forming) | H(+) + oxaloacetate + phosphate <-> CO(2) + H2O + phosphoenolpyruvate | intracellular | 4.1.1.31 | EcolC_4060 or EcolC_0310 | -
pyruvate:ferredoxin 2-oxidoreductase (CoA-acetylating) | H(+) + CO(2) + reduced ferredoxin + acetyl-CoA(4-) <-> CoA + oxidized ferredoxin + pyruvate | intracellular | 1.2.7.-, 1.2.7.1 | EcolC_0584 or EcolC_2693 or EcolC_2821 or EcolC_3543 or EcolC_3544 or EcolC_3545 or EcolC_4065 or EcolC_2278 | -
2-oxoglutarate:ferredoxin oxidoreductase (decarboxylating) | 2 H(+) + CO(2) + 2 reduced ferredoxin + succinyl-CoA(5-) <-> CoA + 2 oxidized ferredoxin + 2-oxoglutarate | intracellular | 1.2.7.3 | EcolC_2929 or EcolC_2930 or EcolC_3543 | -
ATP:pyruvate,water phosphotransferase | H2O + pyruvate + ATP <-> 2 H(+) + AMP + phosphoenolpyruvate + phosphate | intracellular | 2.7.9.2 | EcolC_1929 or EcolC_1778 or EcolC_1955 or MetaCyc_GI3G_1971_MONOMER | -
Pyruvate:carbon-dioxide ligase (ADP-forming) | pyruvate + ATP + bicarbonate <-> H(+) + oxaloacetate + ADP + phosphate | intracellular | 6.4.1.1 | - | -
acetyl-CoA:oxaloacetate C-acetyltransferase [(pro-S)-carboxymethyl-forming, ADP-phosphorylating] | CoA + citrate + ATP <-> acetyl-CoA(4-) + oxaloacetate + ADP + phosphate | intracellular | 2.3.3.8, 4.1.3.6 | EcolC_2935 or EcolC_3027 or EcolC_3028 or EcolC_3029 | -
Acetate:CoA ligase (AMP-forming) | diphosphate(3-) + AMP + acetyl-CoA(4-) <-> CoA + acetate + ATP | intracellular | 6.2.1.1 | EcolC_3958 or MetaCyc_GI3G_4048_MONOMER | -
ATP:acetate phosphotransferase | acetyl phosphate(2-) + ADP <-> acetate + ATP | intracellular | 2.7.2.1, 2.7.2.15 | EcolC_1356 or MetaCyc_GI3G_595_MONOMER or MetaCyc_GI3G_1394_MONOMER | -
Acetyl-CoA:acetyl-CoA C-acetyltransferase | CoA + acetoacetyl-CoA(4-) <-> 2 acetyl-CoA(4-) | intracellular | 2.3.1.16, 2.3.1.9 | EcolC_0871 or EcolC_1426 | -
acetyl-CoA:phosphate acetyltransferase | CoA + acetyl phosphate(2-) <-> acetyl-CoA(4-) + phosphate | intracellular | 2.3.1.8 | EcolC_1355 or EcolC_1219 or MetaCyc_GI3G_1250_MONOMER or MetaCyc_GI3G_1393_MONOMER | -
Acetyl-CoA:carbon-dioxide ligase (ADP-forming) | H(+) + malonyl-CoA(5-) + ADP + phosphate <-> acetyl-CoA(4-) + ATP + bicarbonate | intracellular | 6.4.1.2 | EcolC_0450 or EcolC_0451 or EcolC_1336 or EcolC_3475 | -
(3S)-citryl-CoA oxaloacetate-lyase (acetyl-CoA-forming) | acetyl-CoA(4-) + oxaloacetate <-> (3S)-citryl-CoA(6-) | intracellular | 4.1.3.34 | MetaCyc_GI3G_3098_MONOMER | -
citrate hydro-lyase (cis-aconitate-forming) | H2O + cis-aconitate(3-) <-> citrate | intracellular | 4.2.1.3, 4.2.1.4 | EcolC_2350 or EcolC_2891 or EcolC_3541 or MetaCyc_GI3G_2396_MONOMER or MetaCyc_GI3G_3623_MONOMER | -
(R)-Methylmalonyl-CoA CoA-carbonylmutase | succinyl-CoA(5-) <-> (R)-methylmalonyl-CoA(5-) | intracellular | 5.4.99.2 | EcolC_0793 | -
3-Hydroxypropionyl-CoA hydro-lyase | H2O + acryloyl-CoA(4-) <-> 3-hydroxypropanoyl-CoA(4-) | intracellular | 4.2.1.116, 4.2.1.17 | EcolC_1312 or EcolC_2262 or EcolC_4164 or MetaCyc_GI3G_3362_MONOMER | -